Xenobiotic tolerance in an organism or community that the file does not name
Subsystem of GCF_001421965 (apachecolab/GEM-Generation-Pipeline), a genome-scale metabolic model of an organism or community that the file does not name. It holds 11 reactions and 4 genes.
The model file names no subsystems; reactions are grouped by the subsystem or pathway that their identifiers have in BiGG, VMH, KEGG or MetaCyc, so a group may be only a fragment of its pathway.

- H+ + 2 NADPH + 2 4 6 Trinitrotoluene -> 4 Hydroxylamino 2 6 dinitrotoluene + H2O + 2 NADP+ in the cytosol. TNT nitroreductase 4 Hydroxylamino 2 6 dinitrotoluene, encoded by WP_055998833.1 or WP_200910920.1.
- 4 Hydroxylamino 2 6 dinitrotoluene + 2 4 6 trinitrotoluene Meisenheimer dihydride complex -> N N bis 3 5 dinitrotolyl amine + H2O + Nitrite in the cytosol. 2 4 6 dinitrotoluene meisenheimer dihydrideTNT derived hydroxylamines condensation, spontaneous (no gene).
- N N bis 3 5 dinitrotolyl amine [cytosol] + H+ [periplasm] -> N N bis 3 5 dinitrotolyl amine [extracellular space] + H+ [cytosol]. N N bis 3 5 dinitrotolyl  amine extrusion pump, encoded by WP_055998075.1 and WP_056001123.1.
- H+ + 2 NADH + 2 4 6 Trinitrotoluene -> 4 Hydroxylamino 2 6 dinitrotoluene + H2O + 2 NAD+ in the cytosol. TNT nitroreductase 4 Hydroxylamino 2 6 dinitrotoluene, encoded by WP_200910920.1.
- H+ + 2 NADPH + 2 4 6 Trinitrotoluene -> 2 Hydroxylamino 4 6 dinitrotoluene + H2O + 2 NADP+ in the cytosol. TNT nitroreductase 2 Hydroxylamino 4 6 dinitrotoluene, encoded by WP_055998833.1 or WP_200910920.1.
- 2 Hydroxylamino 4 6 dinitrotoluene + 2 4 6 trinitrotoluene Meisenheimer dihydride complex -> N 2 methyl 3 5 dinitrophenyl 4 methyl 3 5 dinitroaniline + H2O + Nitrite in the cytosol. 2 4 6 dinitrotoluene meisenheimer dihydrideTNT derived hydroxylamines condensation, spontaneous (no gene).
- N 2 methyl 3 5 dinitrophenyl 4 methyl 3 5 dinitroaniline [cytosol] + H+ [periplasm] -> N 2 methyl 3 5 dinitrophenyl 4 methyl 3 5 dinitroaniline [extracellular space] + H+ [cytosol]. N  2 methyl 3 5 dinitrophenyl  4 methyl 3 5 dinitroaniline extrusion pump, encoded by WP_055998075.1 and WP_056001123.1.
- H+ + 2 NADH + 2 4 6 Trinitrotoluene -> 2 Hydroxylamino 4 6 dinitrotoluene + H2O + 2 NAD+ in the cytosol. TNT nitroreductase 2 Hydroxylamino 4 6 dinitrotoluene, encoded by WP_200910920.1.
- H+ + NADPH + 2 2 4 6 Trinitrotoluene -> NADP+ + 2 2 4 6 Trinitrotoluene Meisenheimer monohydride complex in the cytosol. TNT nitroreductase Meisenheimer monohydride complex forming, encoded by WP_055998833.1.
- H+ + NADPH + 2 2 4 6 Trinitrotoluene Meisenheimer monohydride complex -> NADP+ + 2 2 4 6 trinitrotoluene Meisenheimer dihydride complex in the cytosol. TNT nitroreductase Meisenheimer dihydride complex forming, encoded by WP_055998833.1.
- H+ [periplasm] + 2 4 6 Trinitrotoluene [cytosol] -> H+ [cytosol] + 2 4 6 Trinitrotoluene [extracellular space]. 2 4 6 trinitrotoluene extrusion pump, encoded by WP_055998075.1 and WP_056001123.1.

Genes: WP_055998075.1, WP_056001123.1, WP_055998833.1, WP_200910920.1